Lysine biosynthesis in an organism or community that the file does not name
Subsystem of SRR9219986.asm1 (Gibbons-Lab/2021_microbiome_course_data), a genome-scale metabolic model of an organism or community that the file does not name. It holds 7 reactions and 5 genes.
The model file names no subsystems; reactions are grouped by the subsystem or pathway that their identifiers have in BiGG, VMH, KEGG or MetaCyc, so a group may be only a fragment of its pathway.

- 2,3-Dihydrodipicolinate + H+ + NADH → NAD+ + 2,3,4,5-Tetrahydrodipicolinate in the cytosol. Dihydrodipicolinate reductase (NADH) reversible (EC 1.3.1.26), encoded by k141_119_147.
- Acetyl-CoA + H2O + 2,3,4,5-Tetrahydrodipicolinate ⇌ CoA + N-Acetyl-L-2-amino-6-oxopimelate in the cytosol. L-2,3,4,5-tetrahydrodipicolinate N2-acetyltransferase (EC 2.3.1.-, 2.3.1.89), encoded by k141_68_40.
- L-Glutamate + N-Acetyl-L-2-amino-6-oxopimelate ⇌ 2-Oxoglutarate + N6-Acetyl-LL-2,6-diaminoheptanedioate in the cytosol. E N-acetyl-L,L-diaminopimelate aminotransferase (EC 2.6.1.-), encoded by k141_147_23.
- Acetyl-CoA + 2-Oxoglutarate + H2O + 2 H+ ⇌ CoA + 2 Hydroxybutane 1 2 4 tricarboxylate C7H7O7 in the cytosol. AACT, encoded by k141_119_193.
- 2 Hydroxybutane 1 2 4 tricarboxylate C7H7O7 ⇌ Homoisocitrate C7H7O7 in the cytosol. HCITI, no gene assigned.
- Homoisocitrate C7H7O7 + NAD+ ⇌ 2 Oxoadipate + CO2 + 3 H+ + NADH in the cytosol. HICITD, encoded by k141_119_193.
- H2O + N6-Acetyl-LL-2,6-diaminoheptanedioate ⇌ LL-2,6-Diaminoheptanedioate + Acetate in the cytosol. N-acetyl-L,L-diaminopimelate deacetylase (EC 3.5.1.47), encoded by k141_27_92.